Pentose and glucuronate interconversions in an organism or community that the file does not name
Subsystem of S87_minglc_871_04-11-2021 (andreas-wagner-uzh/community-assembly-2022), a genome-scale metabolic model of an organism or community that the file does not name. It holds 9 reactions.
The model file names no subsystems; reactions are grouped by the subsystem or pathway that their identifiers have in BiGG, VMH, KEGG or MetaCyc, so a group may be only a fragment of its pathway.

- NAD + D-Lyxitol <-> NADH + H+ + D-Ribulose in the cytosol. D-arabinitol:NAD+ 2-oxidoreductase (D-ribulose-forming), no gene assigned.
- NADP + D-Lyxitol <-> NADPH + H+ + D-Ribulose in the cytosol. D-arabinitol:NADP+ oxidoreductase, no gene assigned.
- NAD + Gulonate <-> NADH + H+ + 3dhguln in the cytosol. L-Gulonate:NAD+ 3-oxidoreductase, no gene assigned.
- NADP + 3dhguln <-> NADPH + H+ + 23doguln in the cytosol. 3-Dehydro-L-gulonate:NADP+ 2-oxidoreductase, no gene assigned.
- 2-Dehydro-3-deoxy-L-pentonate <-> Pyruvate + gcald in the cytosol. 2-Dehydro-3-deoxy-D-pentanoate glycoaldehyde-lyase, no gene assigned.
- NAD + L-Lyxitol <-> NADH + H+ + xylu-L in the cytosol. L-Arabitol:NAD+ 4-oxidoreductase (L-xylulose-forming), no gene assigned.
- NAD + L-Lyxitol <-> NADH + H+ + arab-L in the cytosol. L-Arabitol:NAD+ 1-oxidoreductase, no gene assigned.
- NADP + L-Lyxitol <-> NADPH + H+ + arab-L in the cytosol. L-Arabitol:NADP+ 1-oxidoreductase, no gene assigned.
- H2O + NADP + 2,5-Dioxopentanoate <-> NADPH + 2-Oxoglutarate + H+ in the cytosol. 2,5-dioxopentanoate:NADP+ 5-oxidoreductase, no gene assigned.